AGORA2 Salmonella enterica subsp enterica serovar Heidelberg str 41565, a genome-scale metabolic model of Salmonella enterica subsp enterica serovar Heidelberg str 41565: subsystems with one or two reactions

- 2-Chloro-cis,cis-muconate + proton <-> Hydrochloric Acid + trans-4-Carboxymethylenebut-2-en-4-olide in the cytosol. 2-chloro-2,5-dihydro-5-oxofuran-2-acetate lyase (decyclizing), encoded by WP_001129708.1.
- 2-Chloro-2,5-dihydro-5-oxofuran-2-acetate <-> 3-Chloro-cis,cis-muconate + proton in the cytosol. (2R)-2-chloro-2,5-dihydro-5-oxofuran-2-acetate lyase (ring-opening), encoded by WP_001129708.1.
Subsystem: Chlorocyclohexane and chlorobenzene degradation

- (Hydroxymethylphenyl)succinyl-CoA + Nicotinamide adenine dinucleotide <-> Benzoylsuccinyl-CoA + proton + Nicotinamide adenine dinucleotide - reduced in the cytosol. (3S)-3-Hydroxyacyl-CoA:NAD+ oxidoreductase, encoded by SEEH1565_RS31300.
- 4-Methylmuconolactone <-> 3-Methylmuconolactone in the cytosol. 4-Carboxymethyl-4-methylbut-2-en-1,4-olide methylmutase, encoded by WP_000098736.1.
Subsystem: Toluene degradation

- 3-hydroxypropanoyl-CoA(4-) <-> Water + acryloyl-CoA(4-) in the cytosol. 3-Hydroxypropionyl-CoA hydro-lyase, encoded by SEEH1565_RS31300 or (SEEH1565_RS30890 or WP_001069113.1).
Subsystem: Carbon fixation pathways in prokaryotes

- 8-[(1R,2R)-3-Oxo-2-{(Z)-pent-2-enyl}cyclopentyl]octanoate + Nicotinamide adenine dinucleotide phosphate <-> 9(S),13(S)-12-Oxo-PDA + proton + Nicotinamide adenine dinucleotide phosphate - reduced in the cytosol. 8-[(1R,2R)-3-oxo-2-{(Z)-pent-2-enyl}cyclopentyl]octanoate:NADP+ 4-oxidoreductase, encoded by WP_000814363.1.
Subsystem: alpha-Linolenic acid metabolism

- 2-Aminobut-2-enoate + Water <-> 2-Oxobutanoate + Ammonium in the cytosol. 2-Aminobut-2-enoate aminohydrolase (spontaneous), encoded by SEEH1565_RS31215.
Subsystem: Glycine, serine and threonine metabolism

- (2-Aminoethyl)phosphonate + Pyruvate -> L-alanine + Phosphonoacetaldehyde in the cytosol. 2 aminoethylphosphonate pyruvate transaminase (EC 2.6.1.37), encoded by SEEH1565_RS41125.
Subsystem: Phosphonate and phosphinate metabolism

- Biuret + Water <-> Allophanate + Ammonium in the cytosol. biuret amidohydrolase, encoded by SEEH1565_RS44520 or WP_000114987.1.
- Biuret + Water + proton <-> Carbon dioxide + Ammonium + Urea in the cytosol. Biuret amidohydrolase, encoded by WP_000114987.1 or SEEH1565_RS44520.
Subsystem: Atrazine degradation

- Benzamide [extracellular space] <-> Benzamide [periplasm]. Benzamide diffusion extracellular to periplasm, no gene assigned.
Subsystem: Transport, extracellular

- cis-1,2-dihydroxycyclohexa-3,5-diene-1-carboxylate + Nicotinamide adenine dinucleotide -> Catechol + Carbon dioxide + proton + Nicotinamide adenine dinucleotide - reduced in the cytosol. 1,2-dihydrodihydroxybenzoate dehydrogenase (EC 1.3.1.25), encoded by WP_000145522.1.
- 4-Carboxy-2-hydroxymuconate semialdehyde + Water <-> 4-Carboxy-2-oxo-4-pentenoate + Formate + proton in the cytosol. 4-Carboxy-2-hydroxymuconate semialdehyde Hydrolase, encoded by SEEH1565_RS30550.
Subsystem: Benzoate degradation

- (3S)-Citryl-CoA <-> Acetyl-CoA + proton + Oxaloacetate in the cytosol. (3S)-citryl-CoA oxaloacetate-lyase (acetyl-CoA-forming), encoded by SEEH1565_RS39300 or WP_000478658.1.
Subsystem: C5-branched dibasic acid metabolism

- 2 Ferrocytochrome C + Hydrogen peroxide + 2 proton -> 2 Ferricytochrome c + 2 Water in the cytosol. Cytochrome c peroxidase (EC 1.11.1.5), encoded by WP_000724472.1.
- Water + Diphosphate -> proton + 2 hydrogenphosphate in the cytosol. Inorganic Diphosphatase (EC 3.6.1.1), encoded by (WP_000055079.1 or SEEH1565_RS43895) or WP_001231950.1.
Subsystem: Oxidative phosphorylation

- Water + Isochorismate -> 2,3-Dihydro-2,3-dihydroxybenzoate + Pyruvate in the cytosol. isochorismatase (EC 3.3.2.1), encoded by SEEH1565_RS29175 or WP_001007166.1.
- 2,3-Dihydro-2,3-dihydroxybenzoate + Nicotinamide adenine dinucleotide <-> 2,3-Dihydroxybenzoate + proton + Nicotinamide adenine dinucleotide - reduced in the cytosol. 2,3-dihydro-2,3-dihydroxybenzoate dehydrogenase (EC 1.3.1.28), encoded by SEEH1565_RS29180.
Subsystem: Biosynthesis of siderophore group nonribosomal peptides

- 2,6-Dihydroxypseudooxynicotine + Water <-> 2,6-Dihydroxypyridine + 4-Methylaminobutyrate + proton in the cytosol. 2,6-dihydroxypseudooxynicotine hydrolase, encoded by SEEH1565_RS30550.
- 2,3-Dimethylmalate <-> Propionate + Pyruvate in the cytosol. 2,3-Dimethylmalate pyruvate-lyase, encoded by WP_000640013.1.
Subsystem: Nicotine degradation

- L-Glutamyl-tRNA(Glu) + proton + Nicotinamide adenine dinucleotide phosphate - reduced -> L-Glutamate 1-semialdehyde + Nicotinamide adenine dinucleotide phosphate + tRNA (Glu) in the cytosol. glutamyl-tRNA reductase (EC 1.2.1.70), encoded by WP_000173208.1 or SEEH1565_RS35790.
- ATP + L-glutamate + tRNA (Glu) -> AMP + L-Glutamyl-tRNA(Glu) + Diphosphate in the cytosol. Glutamyl-tRNA synthetase (EC 6.1.1.17), encoded by SEEH1565_RS32630.
Subsystem: tRNA Charging

- Mercury + Nicotinamide adenine dinucleotide phosphate <-> proton + Hg2+ + Nicotinamide adenine dinucleotide phosphate - reduced in the cytosol. Hg:NADP+ oxidoreductase, encoded by SEEH1565_RS30675.
Subsystem: Inorganic ion metabolism

- 2-Hydroxy-6-oxo-7-methylocta-2,4-dienoate + Water <-> proton + Isobutyrate, 2-Methylpropanoate + 2-Oxopent-4-enoate in the cytosol. 2-Hydroxy-6-oxo-7-methylocta-2,4-dienoate acylhydrolase, encoded by SEEH1565_RS30550.
- Acetate + proton + 2-Oxopent-4-enoate <-> 2-Hydroxy-6-oxo-hept-2,4-dienoate + Water in the cytosol. 2-hydroxymuconic semi-aldehyde (m-xylene), encoded by SEEH1565_RS30550.
Subsystem: Xylene degradation

- 5(S)-HPETE(1-) + 2 Reduced glutathione -> 5(S)-HETE + Oxidized glutathione + Water in the cytosol. Glutathione Peroxidase (EC 1.11.1.9), encoded by WP_001181565.1 or SEEH1565_RS39535.
Subsystem: Arachidonic acid metabolism

- Protein serine <-> [Protein]-D-serine in the cytosol. [Protein]-L-serine epimerase, encoded by SEEH1565_RS42560 or WP_000201798.1.
- ATP + Protein histidine -> ADP + proton + Protein N-pros-phosphohistidine in the cytosol. ATP:protein-L-histidine N(pi)-phosphotransferase, encoded by SEEH1565_RS38210 or SEEH1565_RS48260 or WP_000095689.1.
Subsystem: Histone phosphorylation

- cis-2-Methyl-5-isopropylhexa-2,5-dienal + Water + Nicotinamide adenine dinucleotide <-> cis-2-Methyl-5-isopropylhexa-2,5-dienoic acid + 2 proton + Nicotinamide adenine dinucleotide - reduced in the cytosol. cis-2-Methyl-5-isopropylhexa-2,5-dienal dehydrogenase, encoded by SEEH1565_RS26855 or WP_001289138.1 or WP_000799940.1.
- Water + Nicotinamide adenine dinucleotide + trans-2-Methyl-5-isopropylhexa-2,5-dienal <-> 2 proton + Nicotinamide adenine dinucleotide - reduced + trans-2-Methyl-5-isopropylhexa-2,5-dienoic acid in the cytosol. trans-2-Methyl-5-isopropylhexa-2,5-dienal dehydrogenase, encoded by WP_000799940.1 or SEEH1565_RS26855 or WP_001289138.1.
Subsystem: Limonene and pinene degradation

- N-methylputrescinium(2+) + O2 -> 1-methylpyrrolinium + Hydrogen peroxide + Ammonium in the cytosol. N-Methylputrescine:Oxygen Oxidoreductase (Deaminating) (EC 1.4.3.6), encoded by WP_001094307.1.
Subsystem: Alkaloid synthesis

- 2-Methylnaphthalene + Fumarate -> Naphthyl-2-methyl-succinic acid in the cytosol. Spore photoproduct lyase (EC 4.1.99.-), encoded by WP_001076978.1.
- Naphthyl-2-methyl-succinic acid + Succinyl-CoA <-> Naphthyl-2-methyl-succinyl-CoA + Succinate in the cytosol. Acetyl-CoA:acetoacetyl-CoA transferase, alpha subunit (EC 2.8.3.8) (EC 2.8.3.-), encoded by SEEH1565_RS39615 and SEEH1565_RS39615.
Subsystem: Naphthalene degradation

- 3-oxopropanoate <-> Water + Propynoate in the cytosol. 3-Oxopropanoate hydro-lyase, encoded by WP_001616169.1.
Subsystem: Chloroalkane and chloroalkene degradation

- Ornithine <-> D-ornithinium(1+) in the cytosol. Ornithine racemase, encoded by SEEH1565_RS31300.
Subsystem: D-Arginine and D-ornithine metabolism

- ATP + Coenzyme A + proton + oxalate(2-) <-> AMP + oxalyl-CoA + Diphosphate in the cytosol. Oxalate:CoA ligase (AMP-forming) (EC 6.2.1.8), encoded by SEEH1565_RS30580 or WP_000153643.1.
Subsystem: Oxalate metabolism

- (Z)-Phenylacetaldehyde oxime <-> Benzyl cyanide + Water in the cytosol. (Z)-phenylacetaldehyde-oxime hydro-lyase, encoded by WP_000197898.1 or SEEH1565_RS35910 or SEEH1565_RS35655.
Subsystem: Cyanoamino acid metabolism

- Water + Phosphonoacetaldehyde -> Acetaldehyde + hydrogenphosphate in the cytosol. phosphonoacetaldehyde hydrolase (EC 3.11.1.1), encoded by SEEH1565_RS41130 or WP_001530701.1.
Subsystem: Aminophosphonate metabolism

- Water + pantetheine -> cysteaminium + (R)-Pantothenate in the cytosol. (R)-Pantetheine Amidohydrolase (EC 3.5.1.92), encoded by WP_000368459.1 or SEEH1565_RS32235.
- N-[(R)-pantothenoyl]-L-cysteinate + ATP <-> N-((R)-4-Phosphopantothenoyl)-L-cysteine + ADP + proton in the cytosol. ATP:Pantothenate 4-Phosphotransferase (EC 2.7.1.33), encoded by SEEH1565_RS49510.
Subsystem: CoA catabolism

- ATP + Lipoate <-> lipoyl-AMP(1-) + Diphosphate in the cytosol. RE1944 (EC 2.3.1.65), encoded by SEEH1565_RS29895 or SEEH1565_RS29900.
Subsystem: Lipoate metabolism

- Water + 1-phosphatidyl-1D-myo-inositol 3-phosphate(3-) <-> 1-phosphatidyl-1D-myo-inositol(1-) + hydrogenphosphate in the cytosol. RE3270C, encoded by WP_000106854.1.
Subsystem: Phosphatidylinositol phosphate metabolism

- Water + Sedoheptulose 1,7-bisphosphate -> hydrogenphosphate + Sedoheptulose 7-phosphate in the cytosol. Sedoheptulose 1,7-bisphosphate 1-phosphohydrolase, encoded by SEEH1565_RS46210.
Subsystem: Carbon fixation in photosynthetic organisms

- S-Adenosyl-L-methionine + Phospholipid olefinic fatty acid <-> S-Adenosyl-L-homocysteine + proton + Phospholipid methylene fatty acid in the cytosol. S-Adenosyl-L-methionine:unsaturated-phospholipid methyltransferase, encoded by SEEH1565_RS31360.
Subsystem: Isoquinoline alkaloid biosynthesis

- Water + Se-Adenosylselenohomocysteine -> Adenosine + Selenohomocysteine in the cytosol. Se-Adenosylselenohomocysteine Hydrolase (EC 3.3.1.1), encoded by WP_001007166.1.
- ATP + Water + Selenide -> AMP + hydrogenphosphate + Selenophosphate in the cytosol. Selenophosphate Synthase (EC 2.7.9.3), encoded by SEEH1565_RS32285 or (WP_000434523.1 or WP_000205251.1).
Subsystem: Selenoamino acid metabolism

- Nicotinamide adenine dinucleotide + 5beta-cholestane-3alpha,7alpha,26-triol <-> proton + Nicotinamide adenine dinucleotide - reduced + 3alpha,7alpha-dihydroxy-5beta-cholestan-26-al in the cytosol. Alcohol Dehydrogenase Bile Acid Biosynthesis, encoded by WP_000864920.1 or WP_000152574.1 or SEEH1565_RS36825 or SEEH1565_RS37140.
Subsystem: Bile acid synthesis